KBase model GCF_000024285.1: genome-scale metabolic model of Alicyclobacillus acidocaldarius subsp. acidocaldarius DSM 446

The model has 1204 reactions, 1108 metabolites and 758 genes. Metabolites by compartment: cytosol 1022, extracellular space 86.
The model file names no subsystems; reactions are grouped by the subsystem or pathway that their identifiers have in BiGG, VMH, KEGG or MetaCyc, so a group may be only a fragment of its pathway.

Subsystems (reactions, genes):
- Reactions with no subsystem: 278, 217
- Glycerophospholipid metabolism: 99, 17
- Exchange and demand reactions: 88, 0
- Transport: 53, 57
- Purine metabolism: 41, 28
- Fatty acid biosynthesis: 35, 28
- Pyrimidine metabolism: 34, 32
- Transport, Inner Membrane: 32, 35
- Cysteine and methionine metabolism: 23, 19
- Arginine and proline metabolism: 23, 25
- Valine, leucine and isoleucine degradation: 21, 23
- Porphyrin and chlorophyll metabolism: 21, 16
- Phenylalanine, tyrosine and tryptophan biosynthesis: 19, 20
- Glycine, serine and threonine metabolism: 19, 21
- Fatty acid elongation: 17, 12
- Glycolysis / Gluconeogenesis: 16, 31
- Ubiquinone and other terpenoid-quinone biosynthesis: 15, 11
- Pentose phosphate pathway: 15, 15
- Folate biosynthesis: 13, 9
- Terpenoid backbone biosynthesis: 13, 12
- Alanine, aspartate and glutamate metabolism: 13, 18
- Citrate cycle (TCA cycle): 12, 13
- Inorganic Ion Transport and Metabolism: 12, 18
- Glyoxylate and dicarboxylate metabolism: 11, 16
- Pantothenate and CoA biosynthesis: 11, 9
- Pentose and glucuronate interconversions: 11, 11
- Histidine metabolism: 11, 15
- Nicotinate and nicotinamide metabolism: 11, 10
- Amino sugar and nucleotide sugar metabolism: 10, 11
- Lysine biosynthesis: 9, 6
- Riboflavin metabolism: 9, 5
- Propanoate metabolism: 9, 9
- Valine, leucine and isoleucine biosynthesis: 9, 7
- Pyruvate metabolism: 8, 11
- Thiamine metabolism: 8, 7
- Galactose metabolism: 8, 8
- Peptidoglycan biosynthesis: 7, 7
- Fructose and mannose metabolism: 7, 7
- Oxidative Phosphorylation: 6, 11
- Tyrosine metabolism: 6, 6
- One carbon pool by folate: 6, 4
- beta-Alanine metabolism: 5, 14
- Alternate Carbon Metabolism: 5, 5
- Fatty Acid Degradation: 5, 18
- Cofactor and Prosthetic Group Biosynthesis: 4, 5
- Lysine degradation: 4, 13
- Methane metabolism: 4, 5
- Phenylalanine metabolism: 4, 7
- Vitamin B6 metabolism: 4, 5
- Transport, extracellular: 4, 4
- Sulfur metabolism: 4, 4
- Starch and sucrose metabolism: 3, 3
- Carotenoid biosynthesis: 3, 3
- Inositol phosphate metabolism: 3, 2
- Streptomycin biosynthesis: 3, 3
- D-Alanine metabolism: 3, 2
- Citric Acid Cycle: 3, 4
- D-Glutamine and D-glutamate metabolism: 3, 3
- Glutathione metabolism: 3, 4
- Synthesis and degradation of ketone bodies: 3, 4
- Glycerolipid metabolism: 3, 14
- Benzoate degradation: 2, 3
- glycerol-3-phosphate to cytochrome bo oxidase electron transfer: 2, 1
- Nitrogen metabolism: 2, 1
- Transport, Vacuolar: 2, 1
- Carbon fixation in photosynthetic organisms: 2, 2
- superpathway of chorismate metabolism: 2, 2
- Butanoate metabolism: 2, 10
- Biotin metabolism: 2, 3
- adenosylcobalamin biosynthesis II (aerobic): 2, 2
- aerobic respiration I (cytochrome c): 2, 7
- long-chain fatty acid activation: 2, 9
- Valine, leucine, and isoleucine metabolism: 2, 4
- Biosynthesis of siderophore group nonribosomal peptides: 1, 1
- (aminomethyl)phosphonate degradation: 1, 1
- Cysteine Metabolism: 1, 1
- Purine and Pyrimidine Biosynthesis: 1, 1
- poly(ribitol phosphate) wall teichoic acid biosynthesis I (B. subtilis): 1, 1
- Cyanoamino acid metabolism: 1, 1
- Butirosin and neomycin biosynthesis: 1, 1
- Teichoic acid biosynthesis: 1, 2
- superpathway of phospholipid biosynthesis I (bacteria): 1, 3
- Peptidoglycan Metabolism: 1, 3
- Aminobenzoate degradation: 1, 1
- Lipoic acid metabolism: 1, 1
- superoxide radicals degradation: 1, 1
- TCA cycle VII (acetate-producers): 1, 1
- rubber biosynthesis: 1, 1
- Lipids: 1, 6
- heterolactic fermentation: 1, 2
- ATP biosynthesis: 1, 5
- ophiobolin F biosynthesis: 1, 2
- enterobacterial common antigen biosynthesis: 1, 1
- Quinone Biosynthesis: 1, 2
- pyruvate fermentation to hexanol (engineered): 1, 6
- Methionine and cysteine metabolism: 1, 1
- L-valine degradation I: 1, 1
- Carbon fixation pathways in prokaryotes: 1, 3
- superpathway of cytosolic glycolysis (plants), pyruvate dehydrogenase and TCA cycle: 1, 3
- Styrene degradation: 1, 1
- Nucleotide Metabolism: 1, 1
- arsenic detoxification (mammals): 1, 2
- superpathway of histidine, purine, and pyrimidine biosynthesis: 1, 1
- Transport, Outer Membrane Porin: 1, 1
- Tryptophan metabolism: 1, 1
- sedoheptulose bisphosphate bypass: 1, 1
- pentose phosphate pathway (oxidative branch) I: 1, 1
- Fatty acid activation: 1, 9
- Xylene degradation: 1, 1
- L-lysine biosynthesis I: 1, 0
- Fatty acid synthesis: 1, 0

Biomass reaction GramPositiveBiomass auto biomass: 41.2914 ATP + 0.00793966 NAD + 0.00793966 NADP + 0.00793966 CoA + 0.00793966 FAD + 0.00793966 Pyridoxal phosphate + 0.00793966 S-Adenosyl-L-methionine + 0.261005 L-Glutamate + 0.00793966 Heme + 0.00793966 Mn2+ + 0.409331 Glycine + 0.00793966 Zn2+ + 0.267561 L-Alanine + 0.0424026 GTP + 0.323695 L-Lysine + 0.148326 L-Aspartate + 0.00793966 GSH + 0.00793966 Sulfate + 0.193398 L-Arginine + 0.0261242 CTP + 0.261005 L-Glutamine + 0.216753 L-Serine + 0.00793966 TPP + 0.00793966 Cu2+ + 0.113498 L-Methionine + 0.0282247 UTP + 0.00793966 Ca2+ + 0.0544956 L-Tryptophan + 0.176189 L-Phenylalanine + 41.257 H+ + 0.11104 L-Tyrosine + 0.056954 L-Cysteine + 0.00793966 Tetrahydrofolate + 0.00793966 Cl- + 0.34746 L-Leucine + 0.0102375 dATP + 0.00793966 Putrescine + 0.0819482 L-Histidine + 0.161028 L-Proline + 0.148326 L-Asparagine + 0.00793966 Co2+ + 0.307716 L-Valine + 0.186842 L-Threonine + 0.00793966 Calomide + 0.00793966 10-Formyltetrahydrofolate + 0.00793966 K+ + 0.00793966 Riboflavin + 0.0166326 dGTP + 0.00793966 Mg + 0.00793966 Spermidine + 0.270429 L-Isoleucine + 0.00793966 5-Methyltetrahydrofolate + 0.0166326 dCTP + 0.0102375 TTP + 0.00793966 Siroheme + 0.00180606 Bactoprenyl diphosphate + 0.00793966 Fe2+ + 0.00793966 fe3 + 0.00180606 tcam + 0.00793966 ACP + 0.00793966 2-Demethylmenaquinone 8 + 0.00793966 Menaquinone 8 + 0.00858713 phosphatidylethanolamine dioctadecanoyl + 0.00858713 Phosphatidylglycerol dioctadecanoyl + 0.00793966 Ubiquinone-8 + 0.00180606 Peptidoglycan polymer (n subunits) + 0.00180606 glycerol teichoic acid (n=45), linked, unsubstituted + 0.00180606 glycerol teichoic acid (n=45), linked, D-ala substituted + 0.00180606 glycerol teichoic acid (n=45), linked, glucose substituted + 0.00858713 Diisoheptadecanoylphosphatidylethanolamine + 0.00858713 Dianteisoheptadecanoylphosphatidylethanolamine + 0.00858713 Diisoheptadecanoylphosphatidylglycerol + 0.00858713 Dianteisoheptadecanoylphosphatidylglycerol + 0.00180606 Stearoyllipoteichoic acid (n=24), linked, unsubstituted + 0.00180606 Isoheptadecanoyllipoteichoic acid (n=24), linked, unsubstituted + 0.00180606 Anteisoheptadecanoyllipoteichoic acid (n=24), linked, unsubstituted + 0.00180606 Stearoyllipoteichoic acid (n=24), linked, glucose substituted + 0.00180606 Isoheptadecanoyllipoteichoic acid (n=24), linked, glucose substituted + 0.00180606 Anteisoheptadecanoyllipoteichoic acid (n=24), linked, glucose substituted + 0.00180606 Stearoyllipoteichoic acid (n=24), linked, N-acetyl-D-glucosamine + 0.00180606 Isoheptadecanoyllipoteichoic acid (n=24), linked, N-acetyl-D-glucosamine + 0.00180606 Anteisoheptadecanoyllipoteichoic acid (n=24), linked, N-acetyl-D-glucosamine + 0.00180606 Stearoyllipoteichoic acid (n=24), linked, D-alanine substituted + 0.00180606 Isoheptadecanoyllipoteichoic acid (n=24), linked, D-alanine substituted + 0.00180606 Anteisoheptadecanoyllipoteichoic acid (n=24), linked, D-alanine substituted + 0.00858713 Stearoylcardiolipin (B. subtilis) + 0.00858713 Isoheptadecanoylcardiolipin (B. subtilis) + 0.00858713 Anteisoheptadecanoylcardiolipin (B. subtilis) + Protein biosynthesis + DNA replication + RNA transcription => 45.354 H2O + 41.257 ADP + 41.2491 Phosphate + 0.184886 PPi + 0.00793966 Dimethylbenzimidazole + 0.00793966 Cobinamide + Biomass + 0.00793966 apo-ACP + 0.00722423 Peptidoglycan polymer (n-1 subunits)